Selenoamino acid metabolism in Salmonella enterica subsp enterica serovar Enteritidis str 640631
Subsystem of AGORA2 Salmonella enterica subsp enterica serovar Enteritidis str 640631, a genome-scale metabolic model of Salmonella enterica subsp enterica serovar Enteritidis str 640631, version 2.01. It holds 3 reactions and 4 genes.

1. Se-Adenosylselenohomocysteine Hydrolase (SEAHCYSHYD), EC 3.3.1.1
   H2O + Se-Adenosylselenohomocysteine -> Adenosine + Selenohomocysteine  (cytosol)
   Genes: WP_001007166.1

2. Selenophosphate Synthase (SELNPS), EC 2.7.9.3
   ATP + H2O + Selenide -> AMP + phosphate + Selenophosphate  (cytosol)
   Genes: SEEE0631_RS29590 or WP_000434523.1

3. selenocysteine synthase (SELCYSS), EC 2.9.1.1
   Selenophosphate + L-Seryl-tRNA(Sec) -> H+ + phosphate + L-Selenocysteinyl-tRNA(Sec)  (cytosol)
   Genes: WP_000933988.1

Genes: WP_001007166.1, WP_000933988.1, SEEE0631_RS29590, WP_000434523.1